Glycine, serine, alanine, and threonine metabolism in Campylobacter coli 111 3
Subsystem of AGORA2 Campylobacter coli 111 3, a genome-scale metabolic model of Campylobacter coli 111 3, version 2.01. It holds 16 reactions and 18 genes.

1. O3-Acetyl-L-serine acetate-lyase (adding 3,4-dihydroxypyridin-1-yl)
   3,4-Dihydroxypyridine + O-Acetyl-L-serine ⇌ 3-(3,4-Dihydroxypyridin-1-yl)-L-alanine + Acetate + 2 H+  (cytosol)
   Genes: WP_002782237.1

2. O3-acetyl-L-serine:pyrazole 1-(2-amino-2-carboxyethyl)transferase
   O-Acetyl-L-serine + Pyrazole ⇌ Acetate + beta-Pyrazol-1-ylalanine + H+  (cytosol)
   Genes: kdsA [WP_002778320.1]

3. aspartate kinase, irreversible
   L-aspartate + ATP → 4-Phospho-L-aspartate + ADP  (cytosol)
   Genes: 887280.3.1454.peg

4. aspartate-semialdehyde dehydrogenase, EC 1.2.1.11
   L-Aspartate 4-semialdehyde + NADP+ + phosphate ⇌ 4-Phospho-L-aspartate + H+ + NADPH  (cytosol)
   Genes: 887280.3.98_2.peg
   MetaNetX MNXR832

5. choline dehydrogenase, EC 1.1.1.-, 1.1.1.1
   Choline + NAD+ → betaine aldehyde + H+ + NADH  (cytosol)
   Genes: WP_002782240.1 or CCO1_RS04945
   Rhea 33054; KEGG R08557; MetaNetX MNXR96697

6. glycine cleavage complex, EC 2.1.2.10
   S-Aminomethyldihydrolipoylprotein + 5,6,7,8-Tetrahydrofolate → Dihydrolipolprotein + 5,10-Methylenetetrahydrofolate + Ammonium  (cytosol)
   Genes: WP_002778539.1 or CCO1_RS08095
   MetaNetX MNXR82977

7. Glycine Hydroxymethyltransferase, Reversible, EC 2.1.2.1
   L-serine + 5,6,7,8-Tetrahydrofolate ⇌ Glycine + H2O + 5,10-Methylenetetrahydrofolate  (cytosol)
   Genes: 887280.3.573.peg
   Rhea 15484; KEGG R00945; MetaNetX MNXR100142

8. homoserine dehydrogenase (NADH), EC 1.1.1.3
   L-homoserine + NAD+ ⇌ L-Aspartate 4-semialdehyde + H+ + NADH  (cytosol)
   Genes: 887280.3.1068.peg
   MetaNetX MNXR3044

9. homoserine dehydrogenase (NADPH), EC 1.1.1.3
   L-homoserine + NADP+ ⇌ L-Aspartate 4-semialdehyde + H+ + NADPH  (cytosol)
   Genes: 887280.3.1068.peg
   MetaNetX MNXR3045

10. homoserine kinase, EC 2.7.1.39
   ATP + L-homoserine → ADP + H+ + O-phosphonato-L-homoserine(2-)  (cytosol)
   Genes: 887280.3.156_6.peg
   Rhea 13988; KEGG R01771; MetaNetX MNXR100737

11. Threonine Synthase, EC 4.2.3.1
   H2O + O-phosphonato-L-homoserine(2-) → phosphate + L-threonine  (cytosol)
   Genes: 887280.3.298.peg
   KEGG R01466; MetaNetX MNXR104846

12. L-Threonine Deaminase, EC 4.3.1.19
   L-threonine → 2-Oxobutanoate + Ammonium  (cytosol)
   Genes: 887280.3.312_1.peg
   KEGG R00996; MetaNetX MNXR104714

13. O-carbamoyl-L-serine ammonia-lyase (decarboxylating; pyruvate-forming)
   H2O + H+ + O-Carbamoyl-L-serine ⇌ CO2 + 2 Ammonium + Pyruvate  (cytosol)
   Genes: WP_002782429.1

14. 3-Phospho-D-glycerateNAD+ 2-oxidoreductase, EC 1.1.1.95
   3-Phospho-D-glycerate + NAD+ ⇌ 3-phosphonatooxypyruvate(3-) + H+ + NADH  (cytosol)
   Genes: 887280.3.1221.peg
   MetaNetX MNXR4184

15. Phosphoserine Transaminase, EC 2.6.1.52
   3-phosphonatooxypyruvate(3-) + L-glutamate → 2-Oxoglutarate + O-Phospho-L-serine  (cytosol)
   Genes: 887280.3.1262_2.peg
   Rhea 14332; KEGG R04173; MetaNetX MNXR103225

16. Phosphoserine Phosphatase (L-Serine), EC 3.1.3.3
   H2O + O-Phospho-L-serine → phosphate + L-serine  (cytosol)
   Genes: 887280.3.1297_4.peg or 887280.3.1475_4.peg
   Rhea 21211; KEGG R00582; MetaNetX MNXR103260

Genes: WP_002782237.1, kdsA, 887280.3.98_2.peg, 887280.3.1454.peg, WP_002782240.1, CCO1_RS04945, WP_002778539.1, CCO1_RS08095, 887280.3.573.peg, 887280.3.1068.peg, 887280.3.156_6.peg, WP_002782429.1, 887280.3.1221.peg, 887280.3.1262_2.peg, 887280.3.1297_4.peg, 887280.3.1475_4.peg, 887280.3.312_1.peg, 887280.3.298.peg